One subsystem of iLB1027_lipid (pwendering/respiration_modelling), a genome-scale metabolic model of an organism or community that the file does not name: 1121 reactions and 6 genes (part 8 of 10).

reaction | equation | compartment | EC | gene rule | PMID
Phospholipid: diacylglycerol acyltransferase (16:0/20:5(5Z,8Z,11Z,14Z,17Z)/16:0) | 1,2-Diacyl-sn-glycerol(16:0/20:5(5Z,8Z,11Z,14Z,17Z)) + Phosphatidylcholine(22:6(4Z,7Z,10Z,13Z,16Z,19Z)/16:0) => 1-22:6(4Z,7Z,10Z,13Z,16Z,19Z)-2-lysophosphatidylcholine + Triacylglycerol (16:0/20:5(5Z,8Z,11Z,14Z,17Z)/16:0) | cytoplasm | 2.3.1.158 | 303064 | -
Phospholipid: diacylglycerol acyltransferase (16:0/20:5(5Z,8Z,11Z,14Z,17Z)/16:0) | 1,2-Diacyl-sn-glycerol(16:0/20:5(5Z,8Z,11Z,14Z,17Z)) + Phosphatidylcholine(18:2(9Z,12Z)/16:0) => 1-18:2(9Z,12Z)-2-lysophosphatidylcholine + Triacylglycerol (16:0/20:5(5Z,8Z,11Z,14Z,17Z)/16:0) | cytoplasm | 2.3.1.158 | 303064 | -
Phospholipid: diacylglycerol acyltransferase (16:0/20:5(5Z,8Z,11Z,14Z,17Z)/16:0) | 1,2-Diacyl-sn-glycerol(16:0/20:5(5Z,8Z,11Z,14Z,17Z)) + Phosphatidylethanolamine(14:0/16:0) => 1-14:0-2-lysophosphatidylethanolamine + Triacylglycerol (16:0/20:5(5Z,8Z,11Z,14Z,17Z)/16:0) | cytoplasm | 2.3.1.158 | 303064 | -
Phospholipid: diacylglycerol acyltransferase (16:0/20:5(5Z,8Z,11Z,14Z,17Z)/16:0) | 1,2-Diacyl-sn-glycerol(16:0/20:5(5Z,8Z,11Z,14Z,17Z)) + Phosphatidylethanolamine(16:0/16:0) => 1-16:0-2-lysophosphatidylethanolamine + Triacylglycerol (16:0/20:5(5Z,8Z,11Z,14Z,17Z)/16:0) | cytoplasm | 2.3.1.158 | 303064 | -
Phospholipid: diacylglycerol acyltransferase (16:0/20:5(5Z,8Z,11Z,14Z,17Z)/16:0) | 1,2-Diacyl-sn-glycerol(16:0/20:5(5Z,8Z,11Z,14Z,17Z)) + Phosphatidylethanolamine(16:1(9Z)/16:0) => 1-16:1(9Z)-2-lysophosphatidylethanolamine + Triacylglycerol (16:0/20:5(5Z,8Z,11Z,14Z,17Z)/16:0) | cytoplasm | 2.3.1.158 | 303064 | -
Phospholipid: diacylglycerol acyltransferase (16:0/20:5(5Z,8Z,11Z,14Z,17Z)/16:0) | 1,2-Diacyl-sn-glycerol(16:0/20:5(5Z,8Z,11Z,14Z,17Z)) + Phosphatidylethanolamine(18:0/16:0) => 1-18:0-2-lysophosphatidylethanolamine + Triacylglycerol (16:0/20:5(5Z,8Z,11Z,14Z,17Z)/16:0) | cytoplasm | 2.3.1.158 | 303064 | -
Phospholipid: diacylglycerol acyltransferase (16:0/20:5(5Z,8Z,11Z,14Z,17Z)/16:0) | 1,2-Diacyl-sn-glycerol(16:0/20:5(5Z,8Z,11Z,14Z,17Z)) + Phosphatidylethanolamine(18:1(9Z)/16:0) => 1-18:1(9Z)-2-lysophosphatidylethanolamine + Triacylglycerol (16:0/20:5(5Z,8Z,11Z,14Z,17Z)/16:0) | cytoplasm | 2.3.1.158 | 303064 | -
Phospholipid: diacylglycerol acyltransferase (16:0/20:5(5Z,8Z,11Z,14Z,17Z)/16:0) | 1,2-Diacyl-sn-glycerol(16:0/20:5(5Z,8Z,11Z,14Z,17Z)) + Phosphatidylethanolamine(20:5(5Z,8Z,11Z,14Z,17Z)/16:0) => 1-20:5(5Z,8Z,11Z,14Z,17Z)-2-lysophosphatidylethanolamine + Triacylglycerol (16:0/20:5(5Z,8Z,11Z,14Z,17Z)/16:0) | cytoplasm | 2.3.1.158 | 303064 | -
Phospholipid: diacylglycerol acyltransferase (16:0/20:5(5Z,8Z,11Z,14Z,17Z)/16:0) | 1,2-Diacyl-sn-glycerol(16:0/20:5(5Z,8Z,11Z,14Z,17Z)) + Phosphatidylethanolamine(22:6(4Z,7Z,10Z,13Z,16Z,19Z)/16:0) => 1-22:6(4Z,7Z,10Z,13Z,16Z,19Z)-2-lysophosphatidylethanolamine + Triacylglycerol (16:0/20:5(5Z,8Z,11Z,14Z,17Z)/16:0) | cytoplasm | 2.3.1.158 | 303064 | -
Phospholipid: diacylglycerol acyltransferase (16:0/20:5(5Z,8Z,11Z,14Z,17Z)/16:0) | 1,2-Diacyl-sn-glycerol(16:0/20:5(5Z,8Z,11Z,14Z,17Z)) + Phosphatidylethanolamine(18:2(9Z,12Z)/16:0) => 1-18:2(9Z,12Z)-2-lysophosphatidylethanolamine + Triacylglycerol (16:0/20:5(5Z,8Z,11Z,14Z,17Z)/16:0) | cytoplasm | 2.3.1.158 | 303064 | -
Phospholipid: diacylglycerol acyltransferase (16:0/16:1(9Z)/16:1(9Z)) | 1,2-Diacyl-sn-glycerol(16:0/16:1(9Z)) + Phosphatidylcholine(14:0/16:1(9Z)) => 1-14:0-2-lysophosphatidylcholine + Triacylglycerol (16:0/16:1(9Z)/16:1(9Z)) | cytoplasm | 2.3.1.158 | 303064 | -
Phospholipid: diacylglycerol acyltransferase (16:0/16:1(9Z)/16:1(9Z)) | 1,2-Diacyl-sn-glycerol(16:0/16:1(9Z)) + Phosphatidylcholine(16:0/16:1(9Z)) => 1-16:0-2-lysophosphatidylcholine + Triacylglycerol (16:0/16:1(9Z)/16:1(9Z)) | cytoplasm | 2.3.1.158 | 303064 | -
Phospholipid: diacylglycerol acyltransferase (16:0/16:1(9Z)/16:1(9Z)) | 1,2-Diacyl-sn-glycerol(16:0/16:1(9Z)) + Phosphatidylcholine(16:1(9Z)/16:1(9Z)) => 1-16:1(9Z)-2-lysophosphatidylcholine + Triacylglycerol (16:0/16:1(9Z)/16:1(9Z)) | cytoplasm | 2.3.1.158 | 303064 | -
Phospholipid: diacylglycerol acyltransferase (16:0/16:1(9Z)/16:1(9Z)) | 1,2-Diacyl-sn-glycerol(16:0/16:1(9Z)) + Phosphatidylcholine(18:0/16:1(9Z)) => 1-18:0-2-lysophosphatidylcholine + Triacylglycerol (16:0/16:1(9Z)/16:1(9Z)) | cytoplasm | 2.3.1.158 | 303064 | -
Phospholipid: diacylglycerol acyltransferase (16:0/16:1(9Z)/16:1(9Z)) | 1,2-Diacyl-sn-glycerol(16:0/16:1(9Z)) + Phosphatidylcholine(18:1(9Z)/16:1(9Z)) => 1-18:1(9Z)-2-lysophosphatidylcholine + Triacylglycerol (16:0/16:1(9Z)/16:1(9Z)) | cytoplasm | 2.3.1.158 | 303064 | -
Phospholipid: diacylglycerol acyltransferase (16:0/16:1(9Z)/16:1(9Z)) | 1,2-Diacyl-sn-glycerol(16:0/16:1(9Z)) + Phosphatidylcholine(20:5(5Z,8Z,11Z,14Z,17Z)/16:1(9Z)) => 1-20:5(5Z,8Z,11Z,14Z,17Z)-2-lysophosphatidylcholine + Triacylglycerol (16:0/16:1(9Z)/16:1(9Z)) | cytoplasm | 2.3.1.158 | 303064 | -
Phospholipid: diacylglycerol acyltransferase (16:0/16:1(9Z)/16:1(9Z)) | 1,2-Diacyl-sn-glycerol(16:0/16:1(9Z)) + Phosphatidylcholine(22:6(4Z,7Z,10Z,13Z,16Z,19Z)/16:1(9Z)) => 1-22:6(4Z,7Z,10Z,13Z,16Z,19Z)-2-lysophosphatidylcholine + Triacylglycerol (16:0/16:1(9Z)/16:1(9Z)) | cytoplasm | 2.3.1.158 | 303064 | -
Phospholipid: diacylglycerol acyltransferase (16:0/16:1(9Z)/16:1(9Z)) | 1,2-Diacyl-sn-glycerol(16:0/16:1(9Z)) + Phosphatidylcholine(18:2(9Z,12Z)/16:1(9Z)) => 1-18:2(9Z,12Z)-2-lysophosphatidylcholine + Triacylglycerol (16:0/16:1(9Z)/16:1(9Z)) | cytoplasm | 2.3.1.158 | 303064 | -
Phospholipid: diacylglycerol acyltransferase (16:0/16:1(9Z)/16:1(9Z)) | 1,2-Diacyl-sn-glycerol(16:0/16:1(9Z)) + Phosphatidylethanolamine(14:0/16:1(9Z)) => 1-14:0-2-lysophosphatidylethanolamine + Triacylglycerol (16:0/16:1(9Z)/16:1(9Z)) | cytoplasm | 2.3.1.158 | 303064 | -
Phospholipid: diacylglycerol acyltransferase (16:0/16:1(9Z)/16:1(9Z)) | 1,2-Diacyl-sn-glycerol(16:0/16:1(9Z)) + Phosphatidylethanolamine(16:0/16:1(9Z)) => 1-16:0-2-lysophosphatidylethanolamine + Triacylglycerol (16:0/16:1(9Z)/16:1(9Z)) | cytoplasm | 2.3.1.158 | 303064 | -
Phospholipid: diacylglycerol acyltransferase (16:0/16:1(9Z)/16:1(9Z)) | 1,2-Diacyl-sn-glycerol(16:0/16:1(9Z)) + Phosphatidylethanolamine(16:1(9Z)/16:1(9Z)) => 1-16:1(9Z)-2-lysophosphatidylethanolamine + Triacylglycerol (16:0/16:1(9Z)/16:1(9Z)) | cytoplasm | 2.3.1.158 | 303064 | -
Phospholipid: diacylglycerol acyltransferase (16:0/16:1(9Z)/16:1(9Z)) | 1,2-Diacyl-sn-glycerol(16:0/16:1(9Z)) + Phosphatidylethanolamine(18:0/16:1(9Z)) => 1-18:0-2-lysophosphatidylethanolamine + Triacylglycerol (16:0/16:1(9Z)/16:1(9Z)) | cytoplasm | 2.3.1.158 | 303064 | -
Phospholipid: diacylglycerol acyltransferase (16:0/16:1(9Z)/16:1(9Z)) | 1,2-Diacyl-sn-glycerol(16:0/16:1(9Z)) + Phosphatidylethanolamine(18:1(9Z)/16:1(9Z)) => 1-18:1(9Z)-2-lysophosphatidylethanolamine + Triacylglycerol (16:0/16:1(9Z)/16:1(9Z)) | cytoplasm | 2.3.1.158 | 303064 | -
Phospholipid: diacylglycerol acyltransferase (16:0/16:1(9Z)/16:1(9Z)) | 1,2-Diacyl-sn-glycerol(16:0/16:1(9Z)) + Phosphatidylethanolamine(20:5(5Z,8Z,11Z,14Z,17Z)/16:1(9Z)) => 1-20:5(5Z,8Z,11Z,14Z,17Z)-2-lysophosphatidylethanolamine + Triacylglycerol (16:0/16:1(9Z)/16:1(9Z)) | cytoplasm | 2.3.1.158 | 303064 | -
Phospholipid: diacylglycerol acyltransferase (16:0/16:1(9Z)/16:1(9Z)) | 1,2-Diacyl-sn-glycerol(16:0/16:1(9Z)) + Phosphatidylethanolamine(22:6(4Z,7Z,10Z,13Z,16Z,19Z)/16:1(9Z)) => 1-22:6(4Z,7Z,10Z,13Z,16Z,19Z)-2-lysophosphatidylethanolamine + Triacylglycerol (16:0/16:1(9Z)/16:1(9Z)) | cytoplasm | 2.3.1.158 | 303064 | -
Phospholipid: diacylglycerol acyltransferase (16:0/16:1(9Z)/16:1(9Z)) | 1,2-Diacyl-sn-glycerol(16:0/16:1(9Z)) + Phosphatidylethanolamine(18:2(9Z,12Z)/16:1(9Z)) => 1-18:2(9Z,12Z)-2-lysophosphatidylethanolamine + Triacylglycerol (16:0/16:1(9Z)/16:1(9Z)) | cytoplasm | 2.3.1.158 | 303064 | -
Phospholipid: diacylglycerol acyltransferase (20:5(5Z,8Z,11Z,14Z,17Z)/20:5(5Z,8Z,11Z,14Z,17Z)/18:2(9Z,12Z)) | 1,2-Diacyl-sn-glycerol(20:5(5Z,8Z,11Z,14Z,17Z)/20:5(5Z,8Z,11Z,14Z,17Z)) + Phosphatidylcholine(14:0/18:2(9Z,12Z)) => 1-14:0-2-lysophosphatidylcholine + Triacylglycerol (20:5(5Z,8Z,11Z,14Z,17Z)/20:5(5Z,8Z,11Z,14Z,17Z)/18:2(9Z,12Z)) | cytoplasm | 2.3.1.158 | 303064 | -
Phospholipid: diacylglycerol acyltransferase (20:5(5Z,8Z,11Z,14Z,17Z)/20:5(5Z,8Z,11Z,14Z,17Z)/18:2(9Z,12Z)) | 1,2-Diacyl-sn-glycerol(20:5(5Z,8Z,11Z,14Z,17Z)/20:5(5Z,8Z,11Z,14Z,17Z)) + Phosphatidylcholine(16:0/18:2(9Z,12Z)) => 1-16:0-2-lysophosphatidylcholine + Triacylglycerol (20:5(5Z,8Z,11Z,14Z,17Z)/20:5(5Z,8Z,11Z,14Z,17Z)/18:2(9Z,12Z)) | cytoplasm | 2.3.1.158 | 303064 | -
Phospholipid: diacylglycerol acyltransferase (20:5(5Z,8Z,11Z,14Z,17Z)/20:5(5Z,8Z,11Z,14Z,17Z)/18:2(9Z,12Z)) | 1,2-Diacyl-sn-glycerol(20:5(5Z,8Z,11Z,14Z,17Z)/20:5(5Z,8Z,11Z,14Z,17Z)) + Phosphatidylcholine(16:1(9Z)/18:2(9Z,12Z)) => 1-16:1(9Z)-2-lysophosphatidylcholine + Triacylglycerol (20:5(5Z,8Z,11Z,14Z,17Z)/20:5(5Z,8Z,11Z,14Z,17Z)/18:2(9Z,12Z)) | cytoplasm | 2.3.1.158 | 303064 | -
Phospholipid: diacylglycerol acyltransferase (20:5(5Z,8Z,11Z,14Z,17Z)/20:5(5Z,8Z,11Z,14Z,17Z)/18:2(9Z,12Z)) | 1,2-Diacyl-sn-glycerol(20:5(5Z,8Z,11Z,14Z,17Z)/20:5(5Z,8Z,11Z,14Z,17Z)) + Phosphatidylcholine(18:0/18:2(9Z,12Z)) => 1-18:0-2-lysophosphatidylcholine + Triacylglycerol (20:5(5Z,8Z,11Z,14Z,17Z)/20:5(5Z,8Z,11Z,14Z,17Z)/18:2(9Z,12Z)) | cytoplasm | 2.3.1.158 | 303064 | -
Phospholipid: diacylglycerol acyltransferase (20:5(5Z,8Z,11Z,14Z,17Z)/20:5(5Z,8Z,11Z,14Z,17Z)/18:2(9Z,12Z)) | 1,2-Diacyl-sn-glycerol(20:5(5Z,8Z,11Z,14Z,17Z)/20:5(5Z,8Z,11Z,14Z,17Z)) + Phosphatidylcholine(18:2(9Z,12Z)/18:2(9Z,12Z)) => 1-18:2(9Z,12Z)-2-lysophosphatidylcholine + Triacylglycerol (20:5(5Z,8Z,11Z,14Z,17Z)/20:5(5Z,8Z,11Z,14Z,17Z)/18:2(9Z,12Z)) | cytoplasm | 2.3.1.158 | 303064 | -
Phospholipid: diacylglycerol acyltransferase (20:5(5Z,8Z,11Z,14Z,17Z)/20:5(5Z,8Z,11Z,14Z,17Z)/18:2(9Z,12Z)) | 1,2-Diacyl-sn-glycerol(20:5(5Z,8Z,11Z,14Z,17Z)/20:5(5Z,8Z,11Z,14Z,17Z)) + Phosphatidylcholine(18:1(9Z)/18:2(9Z,12Z)) => 1-18:1(9Z)-2-lysophosphatidylcholine + Triacylglycerol (20:5(5Z,8Z,11Z,14Z,17Z)/20:5(5Z,8Z,11Z,14Z,17Z)/18:2(9Z,12Z)) | cytoplasm | 2.3.1.158 | 303064 | -
Phospholipid: diacylglycerol acyltransferase (20:5(5Z,8Z,11Z,14Z,17Z)/20:5(5Z,8Z,11Z,14Z,17Z)/18:2(9Z,12Z)) | 1,2-Diacyl-sn-glycerol(20:5(5Z,8Z,11Z,14Z,17Z)/20:5(5Z,8Z,11Z,14Z,17Z)) + Phosphatidylcholine(20:5(5Z,8Z,11Z,14Z,17Z)/18:2(9Z,12Z)) => 1-20:5(5Z,8Z,11Z,14Z,17Z)-2-lysophosphatidylcholine + Triacylglycerol (20:5(5Z,8Z,11Z,14Z,17Z)/20:5(5Z,8Z,11Z,14Z,17Z)/18:2(9Z,12Z)) | cytoplasm | 2.3.1.158 | 303064 | -
Phospholipid: diacylglycerol acyltransferase (20:5(5Z,8Z,11Z,14Z,17Z)/20:5(5Z,8Z,11Z,14Z,17Z)/18:2(9Z,12Z)) | 1,2-Diacyl-sn-glycerol(20:5(5Z,8Z,11Z,14Z,17Z)/20:5(5Z,8Z,11Z,14Z,17Z)) + Phosphatidylcholine(22:6(4Z,7Z,10Z,13Z,16Z,19Z)/18:2(9Z,12Z)) => 1-22:6(4Z,7Z,10Z,13Z,16Z,19Z)-2-lysophosphatidylcholine + Triacylglycerol (20:5(5Z,8Z,11Z,14Z,17Z)/20:5(5Z,8Z,11Z,14Z,17Z)/18:2(9Z,12Z)) | cytoplasm | 2.3.1.158 | 303064 | -
Phospholipid: diacylglycerol acyltransferase (20:5(5Z,8Z,11Z,14Z,17Z)/20:5(5Z,8Z,11Z,14Z,17Z)/18:2(9Z,12Z)) | 1,2-Diacyl-sn-glycerol(20:5(5Z,8Z,11Z,14Z,17Z)/20:5(5Z,8Z,11Z,14Z,17Z)) + Phosphatidylethanolamine(14:0/18:2(9Z,12Z)) => 1-14:0-2-lysophosphatidylethanolamine + Triacylglycerol (20:5(5Z,8Z,11Z,14Z,17Z)/20:5(5Z,8Z,11Z,14Z,17Z)/18:2(9Z,12Z)) | cytoplasm | 2.3.1.158 | 303064 | -
Phospholipid: diacylglycerol acyltransferase (20:5(5Z,8Z,11Z,14Z,17Z)/20:5(5Z,8Z,11Z,14Z,17Z)/18:2(9Z,12Z)) | 1,2-Diacyl-sn-glycerol(20:5(5Z,8Z,11Z,14Z,17Z)/20:5(5Z,8Z,11Z,14Z,17Z)) + Phosphatidylethanolamine(16:0/18:2(9Z,12Z)) => 1-16:0-2-lysophosphatidylethanolamine + Triacylglycerol (20:5(5Z,8Z,11Z,14Z,17Z)/20:5(5Z,8Z,11Z,14Z,17Z)/18:2(9Z,12Z)) | cytoplasm | 2.3.1.158 | 303064 | -
Phospholipid: diacylglycerol acyltransferase (20:5(5Z,8Z,11Z,14Z,17Z)/20:5(5Z,8Z,11Z,14Z,17Z)/18:2(9Z,12Z)) | 1,2-Diacyl-sn-glycerol(20:5(5Z,8Z,11Z,14Z,17Z)/20:5(5Z,8Z,11Z,14Z,17Z)) + Phosphatidylethanolamine(16:1(9Z)/18:2(9Z,12Z)) => 1-16:1(9Z)-2-lysophosphatidylethanolamine + Triacylglycerol (20:5(5Z,8Z,11Z,14Z,17Z)/20:5(5Z,8Z,11Z,14Z,17Z)/18:2(9Z,12Z)) | cytoplasm | 2.3.1.158 | 303064 | -
Phospholipid: diacylglycerol acyltransferase (20:5(5Z,8Z,11Z,14Z,17Z)/20:5(5Z,8Z,11Z,14Z,17Z)/18:2(9Z,12Z)) | 1,2-Diacyl-sn-glycerol(20:5(5Z,8Z,11Z,14Z,17Z)/20:5(5Z,8Z,11Z,14Z,17Z)) + Phosphatidylethanolamine(18:0/18:2(9Z,12Z)) => 1-18:0-2-lysophosphatidylethanolamine + Triacylglycerol (20:5(5Z,8Z,11Z,14Z,17Z)/20:5(5Z,8Z,11Z,14Z,17Z)/18:2(9Z,12Z)) | cytoplasm | 2.3.1.158 | 303064 | -
Phospholipid: diacylglycerol acyltransferase (20:5(5Z,8Z,11Z,14Z,17Z)/20:5(5Z,8Z,11Z,14Z,17Z)/18:2(9Z,12Z)) | 1,2-Diacyl-sn-glycerol(20:5(5Z,8Z,11Z,14Z,17Z)/20:5(5Z,8Z,11Z,14Z,17Z)) + Phosphatidylethanolamine(18:2(9Z,12Z)/18:2(9Z,12Z)) => 1-18:2(9Z,12Z)-2-lysophosphatidylethanolamine + Triacylglycerol (20:5(5Z,8Z,11Z,14Z,17Z)/20:5(5Z,8Z,11Z,14Z,17Z)/18:2(9Z,12Z)) | cytoplasm | 2.3.1.158 | 303064 | -
Phospholipid: diacylglycerol acyltransferase (20:5(5Z,8Z,11Z,14Z,17Z)/20:5(5Z,8Z,11Z,14Z,17Z)/18:2(9Z,12Z)) | 1,2-Diacyl-sn-glycerol(20:5(5Z,8Z,11Z,14Z,17Z)/20:5(5Z,8Z,11Z,14Z,17Z)) + Phosphatidylethanolamine(18:1(9Z)/18:2(9Z,12Z)) => 1-18:1(9Z)-2-lysophosphatidylethanolamine + Triacylglycerol (20:5(5Z,8Z,11Z,14Z,17Z)/20:5(5Z,8Z,11Z,14Z,17Z)/18:2(9Z,12Z)) | cytoplasm | 2.3.1.158 | 303064 | -
Phospholipid: diacylglycerol acyltransferase (20:5(5Z,8Z,11Z,14Z,17Z)/20:5(5Z,8Z,11Z,14Z,17Z)/18:2(9Z,12Z)) | 1,2-Diacyl-sn-glycerol(20:5(5Z,8Z,11Z,14Z,17Z)/20:5(5Z,8Z,11Z,14Z,17Z)) + Phosphatidylethanolamine(20:5(5Z,8Z,11Z,14Z,17Z)/18:2(9Z,12Z)) => 1-20:5(5Z,8Z,11Z,14Z,17Z)-2-lysophosphatidylethanolamine + Triacylglycerol (20:5(5Z,8Z,11Z,14Z,17Z)/20:5(5Z,8Z,11Z,14Z,17Z)/18:2(9Z,12Z)) | cytoplasm | 2.3.1.158 | 303064 | -
Phospholipid: diacylglycerol acyltransferase (20:5(5Z,8Z,11Z,14Z,17Z)/20:5(5Z,8Z,11Z,14Z,17Z)/18:2(9Z,12Z)) | 1,2-Diacyl-sn-glycerol(20:5(5Z,8Z,11Z,14Z,17Z)/20:5(5Z,8Z,11Z,14Z,17Z)) + Phosphatidylethanolamine(22:6(4Z,7Z,10Z,13Z,16Z,19Z)/18:2(9Z,12Z)) => 1-22:6(4Z,7Z,10Z,13Z,16Z,19Z)-2-lysophosphatidylethanolamine + Triacylglycerol (20:5(5Z,8Z,11Z,14Z,17Z)/20:5(5Z,8Z,11Z,14Z,17Z)/18:2(9Z,12Z)) | cytoplasm | 2.3.1.158 | 303064 | -
Phospholipid: diacylglycerol acyltransferase (20:5(5Z,8Z,11Z,14Z,17Z)/20:5(5Z,8Z,11Z,14Z,17Z)/18:3(6Z,9Z,12Z)) | 1,2-Diacyl-sn-glycerol(20:5(5Z,8Z,11Z,14Z,17Z)/20:5(5Z,8Z,11Z,14Z,17Z)) + Phosphatidylcholine(14:0/18:3(6Z,9Z,12Z)) => 1-14:0-2-lysophosphatidylcholine + Triacylglycerol (20:5(5Z,8Z,11Z,14Z,17Z)/20:5(5Z,8Z,11Z,14Z,17Z)/18:3(6Z,9Z,12Z)) | cytoplasm | 2.3.1.158 | 303064 | -
Phospholipid: diacylglycerol acyltransferase (20:5(5Z,8Z,11Z,14Z,17Z)/20:5(5Z,8Z,11Z,14Z,17Z)/18:3(6Z,9Z,12Z)) | 1,2-Diacyl-sn-glycerol(20:5(5Z,8Z,11Z,14Z,17Z)/20:5(5Z,8Z,11Z,14Z,17Z)) + Phosphatidylcholine(16:0/18:3(6Z,9Z,12Z)) => 1-16:0-2-lysophosphatidylcholine + Triacylglycerol (20:5(5Z,8Z,11Z,14Z,17Z)/20:5(5Z,8Z,11Z,14Z,17Z)/18:3(6Z,9Z,12Z)) | cytoplasm | 2.3.1.158 | 303064 | -
Phospholipid: diacylglycerol acyltransferase (20:5(5Z,8Z,11Z,14Z,17Z)/20:5(5Z,8Z,11Z,14Z,17Z)/18:3(6Z,9Z,12Z)) | 1,2-Diacyl-sn-glycerol(20:5(5Z,8Z,11Z,14Z,17Z)/20:5(5Z,8Z,11Z,14Z,17Z)) + Phosphatidylcholine(16:1(9Z)/18:3(6Z,9Z,12Z)) => 1-16:1(9Z)-2-lysophosphatidylcholine + Triacylglycerol (20:5(5Z,8Z,11Z,14Z,17Z)/20:5(5Z,8Z,11Z,14Z,17Z)/18:3(6Z,9Z,12Z)) | cytoplasm | 2.3.1.158 | 303064 | -
Phospholipid: diacylglycerol acyltransferase (20:5(5Z,8Z,11Z,14Z,17Z)/20:5(5Z,8Z,11Z,14Z,17Z)/18:3(6Z,9Z,12Z)) | 1,2-Diacyl-sn-glycerol(20:5(5Z,8Z,11Z,14Z,17Z)/20:5(5Z,8Z,11Z,14Z,17Z)) + Phosphatidylcholine(18:0/18:3(6Z,9Z,12Z)) => 1-18:0-2-lysophosphatidylcholine + Triacylglycerol (20:5(5Z,8Z,11Z,14Z,17Z)/20:5(5Z,8Z,11Z,14Z,17Z)/18:3(6Z,9Z,12Z)) | cytoplasm | 2.3.1.158 | 303064 | -
Phospholipid: diacylglycerol acyltransferase (20:5(5Z,8Z,11Z,14Z,17Z)/20:5(5Z,8Z,11Z,14Z,17Z)/18:3(6Z,9Z,12Z)) | 1,2-Diacyl-sn-glycerol(20:5(5Z,8Z,11Z,14Z,17Z)/20:5(5Z,8Z,11Z,14Z,17Z)) + Phosphatidylcholine(18:2(9Z,12Z)/18:3(6Z,9Z,12Z)) => 1-18:2(9Z,12Z)-2-lysophosphatidylcholine + Triacylglycerol (20:5(5Z,8Z,11Z,14Z,17Z)/20:5(5Z,8Z,11Z,14Z,17Z)/18:3(6Z,9Z,12Z)) | cytoplasm | 2.3.1.158 | 303064 | -
Phospholipid: diacylglycerol acyltransferase (20:5(5Z,8Z,11Z,14Z,17Z)/20:5(5Z,8Z,11Z,14Z,17Z)/18:3(6Z,9Z,12Z)) | 1,2-Diacyl-sn-glycerol(20:5(5Z,8Z,11Z,14Z,17Z)/20:5(5Z,8Z,11Z,14Z,17Z)) + Phosphatidylcholine(18:1(9Z)/18:3(6Z,9Z,12Z)) => 1-18:1(9Z)-2-lysophosphatidylcholine + Triacylglycerol (20:5(5Z,8Z,11Z,14Z,17Z)/20:5(5Z,8Z,11Z,14Z,17Z)/18:3(6Z,9Z,12Z)) | cytoplasm | 2.3.1.158 | 303064 | -
Phospholipid: diacylglycerol acyltransferase (20:5(5Z,8Z,11Z,14Z,17Z)/20:5(5Z,8Z,11Z,14Z,17Z)/18:3(6Z,9Z,12Z)) | 1,2-Diacyl-sn-glycerol(20:5(5Z,8Z,11Z,14Z,17Z)/20:5(5Z,8Z,11Z,14Z,17Z)) + Phosphatidylcholine(20:5(5Z,8Z,11Z,14Z,17Z)/18:3(6Z,9Z,12Z)) => 1-20:5(5Z,8Z,11Z,14Z,17Z)-2-lysophosphatidylcholine + Triacylglycerol (20:5(5Z,8Z,11Z,14Z,17Z)/20:5(5Z,8Z,11Z,14Z,17Z)/18:3(6Z,9Z,12Z)) | cytoplasm | 2.3.1.158 | 303064 | -
Phospholipid: diacylglycerol acyltransferase (20:5(5Z,8Z,11Z,14Z,17Z)/20:5(5Z,8Z,11Z,14Z,17Z)/18:3(6Z,9Z,12Z)) | 1,2-Diacyl-sn-glycerol(20:5(5Z,8Z,11Z,14Z,17Z)/20:5(5Z,8Z,11Z,14Z,17Z)) + Phosphatidylcholine(22:6(4Z,7Z,10Z,13Z,16Z,19Z)/18:3(6Z,9Z,12Z)) => 1-22:6(4Z,7Z,10Z,13Z,16Z,19Z)-2-lysophosphatidylcholine + Triacylglycerol (20:5(5Z,8Z,11Z,14Z,17Z)/20:5(5Z,8Z,11Z,14Z,17Z)/18:3(6Z,9Z,12Z)) | cytoplasm | 2.3.1.158 | 303064 | -
Phospholipid: diacylglycerol acyltransferase (20:5(5Z,8Z,11Z,14Z,17Z)/20:5(5Z,8Z,11Z,14Z,17Z)/18:3(6Z,9Z,12Z)) | 1,2-Diacyl-sn-glycerol(20:5(5Z,8Z,11Z,14Z,17Z)/20:5(5Z,8Z,11Z,14Z,17Z)) + Phosphatidylethanolamine(14:0/18:3(6Z,9Z,12Z)) => 1-14:0-2-lysophosphatidylethanolamine + Triacylglycerol (20:5(5Z,8Z,11Z,14Z,17Z)/20:5(5Z,8Z,11Z,14Z,17Z)/18:3(6Z,9Z,12Z)) | cytoplasm | 2.3.1.158 | 303064 | -
Phospholipid: diacylglycerol acyltransferase (20:5(5Z,8Z,11Z,14Z,17Z)/20:5(5Z,8Z,11Z,14Z,17Z)/18:3(6Z,9Z,12Z)) | 1,2-Diacyl-sn-glycerol(20:5(5Z,8Z,11Z,14Z,17Z)/20:5(5Z,8Z,11Z,14Z,17Z)) + Phosphatidylethanolamine(16:0/18:3(6Z,9Z,12Z)) => 1-16:0-2-lysophosphatidylethanolamine + Triacylglycerol (20:5(5Z,8Z,11Z,14Z,17Z)/20:5(5Z,8Z,11Z,14Z,17Z)/18:3(6Z,9Z,12Z)) | cytoplasm | 2.3.1.158 | 303064 | -
Phospholipid: diacylglycerol acyltransferase (20:5(5Z,8Z,11Z,14Z,17Z)/20:5(5Z,8Z,11Z,14Z,17Z)/18:3(6Z,9Z,12Z)) | 1,2-Diacyl-sn-glycerol(20:5(5Z,8Z,11Z,14Z,17Z)/20:5(5Z,8Z,11Z,14Z,17Z)) + Phosphatidylethanolamine(16:1(9Z)/18:3(6Z,9Z,12Z)) => 1-16:1(9Z)-2-lysophosphatidylethanolamine + Triacylglycerol (20:5(5Z,8Z,11Z,14Z,17Z)/20:5(5Z,8Z,11Z,14Z,17Z)/18:3(6Z,9Z,12Z)) | cytoplasm | 2.3.1.158 | 303064 | -
Phospholipid: diacylglycerol acyltransferase (20:5(5Z,8Z,11Z,14Z,17Z)/20:5(5Z,8Z,11Z,14Z,17Z)/18:3(6Z,9Z,12Z)) | 1,2-Diacyl-sn-glycerol(20:5(5Z,8Z,11Z,14Z,17Z)/20:5(5Z,8Z,11Z,14Z,17Z)) + Phosphatidylethanolamine(18:0/18:3(6Z,9Z,12Z)) => 1-18:0-2-lysophosphatidylethanolamine + Triacylglycerol (20:5(5Z,8Z,11Z,14Z,17Z)/20:5(5Z,8Z,11Z,14Z,17Z)/18:3(6Z,9Z,12Z)) | cytoplasm | 2.3.1.158 | 303064 | -
Phospholipid: diacylglycerol acyltransferase (20:5(5Z,8Z,11Z,14Z,17Z)/20:5(5Z,8Z,11Z,14Z,17Z)/18:3(6Z,9Z,12Z)) | 1,2-Diacyl-sn-glycerol(20:5(5Z,8Z,11Z,14Z,17Z)/20:5(5Z,8Z,11Z,14Z,17Z)) + Phosphatidylethanolamine(18:2(9Z,12Z)/18:3(6Z,9Z,12Z)) => 1-18:2(9Z,12Z)-2-lysophosphatidylethanolamine + Triacylglycerol (20:5(5Z,8Z,11Z,14Z,17Z)/20:5(5Z,8Z,11Z,14Z,17Z)/18:3(6Z,9Z,12Z)) | cytoplasm | 2.3.1.158 | 303064 | -
Phospholipid: diacylglycerol acyltransferase (20:5(5Z,8Z,11Z,14Z,17Z)/20:5(5Z,8Z,11Z,14Z,17Z)/18:3(6Z,9Z,12Z)) | 1,2-Diacyl-sn-glycerol(20:5(5Z,8Z,11Z,14Z,17Z)/20:5(5Z,8Z,11Z,14Z,17Z)) + Phosphatidylethanolamine(18:1(9Z)/18:3(6Z,9Z,12Z)) => 1-18:1(9Z)-2-lysophosphatidylethanolamine + Triacylglycerol (20:5(5Z,8Z,11Z,14Z,17Z)/20:5(5Z,8Z,11Z,14Z,17Z)/18:3(6Z,9Z,12Z)) | cytoplasm | 2.3.1.158 | 303064 | -
Phospholipid: diacylglycerol acyltransferase (20:5(5Z,8Z,11Z,14Z,17Z)/20:5(5Z,8Z,11Z,14Z,17Z)/18:3(6Z,9Z,12Z)) | 1,2-Diacyl-sn-glycerol(20:5(5Z,8Z,11Z,14Z,17Z)/20:5(5Z,8Z,11Z,14Z,17Z)) + Phosphatidylethanolamine(20:5(5Z,8Z,11Z,14Z,17Z)/18:3(6Z,9Z,12Z)) => 1-20:5(5Z,8Z,11Z,14Z,17Z)-2-lysophosphatidylethanolamine + Triacylglycerol (20:5(5Z,8Z,11Z,14Z,17Z)/20:5(5Z,8Z,11Z,14Z,17Z)/18:3(6Z,9Z,12Z)) | cytoplasm | 2.3.1.158 | 303064 | -
Phospholipid: diacylglycerol acyltransferase (20:5(5Z,8Z,11Z,14Z,17Z)/20:5(5Z,8Z,11Z,14Z,17Z)/18:3(6Z,9Z,12Z)) | 1,2-Diacyl-sn-glycerol(20:5(5Z,8Z,11Z,14Z,17Z)/20:5(5Z,8Z,11Z,14Z,17Z)) + Phosphatidylethanolamine(22:6(4Z,7Z,10Z,13Z,16Z,19Z)/18:3(6Z,9Z,12Z)) => 1-22:6(4Z,7Z,10Z,13Z,16Z,19Z)-2-lysophosphatidylethanolamine + Triacylglycerol (20:5(5Z,8Z,11Z,14Z,17Z)/20:5(5Z,8Z,11Z,14Z,17Z)/18:3(6Z,9Z,12Z)) | cytoplasm | 2.3.1.158 | 303064 | -
Phospholipid: diacylglycerol acyltransferase (20:5(5Z,8Z,11Z,14Z,17Z)/20:5(5Z,8Z,11Z,14Z,17Z)/22:6(4Z,7Z,10Z,13Z,16Z,19Z)) | 1,2-Diacyl-sn-glycerol(20:5(5Z,8Z,11Z,14Z,17Z)/20:5(5Z,8Z,11Z,14Z,17Z)) + Phosphatidylcholine(14:0/22:6(4Z,7Z,10Z,13Z,16Z,19Z)) => 1-14:0-2-lysophosphatidylcholine + Triacylglycerol (20:5(5Z,8Z,11Z,14Z,17Z)/20:5(5Z,8Z,11Z,14Z,17Z)/22:6(4Z,7Z,10Z,13Z,16Z,19Z)) | cytoplasm | 2.3.1.158 | 303064 | -
Phospholipid: diacylglycerol acyltransferase (20:5(5Z,8Z,11Z,14Z,17Z)/20:5(5Z,8Z,11Z,14Z,17Z)/22:6(4Z,7Z,10Z,13Z,16Z,19Z)) | 1,2-Diacyl-sn-glycerol(20:5(5Z,8Z,11Z,14Z,17Z)/20:5(5Z,8Z,11Z,14Z,17Z)) + Phosphatidylcholine(16:0/22:6(4Z,7Z,10Z,13Z,16Z,19Z)) => 1-16:0-2-lysophosphatidylcholine + Triacylglycerol (20:5(5Z,8Z,11Z,14Z,17Z)/20:5(5Z,8Z,11Z,14Z,17Z)/22:6(4Z,7Z,10Z,13Z,16Z,19Z)) | cytoplasm | 2.3.1.158 | 303064 | -
Phospholipid: diacylglycerol acyltransferase (20:5(5Z,8Z,11Z,14Z,17Z)/20:5(5Z,8Z,11Z,14Z,17Z)/22:6(4Z,7Z,10Z,13Z,16Z,19Z)) | 1,2-Diacyl-sn-glycerol(20:5(5Z,8Z,11Z,14Z,17Z)/20:5(5Z,8Z,11Z,14Z,17Z)) + Phosphatidylcholine(16:1(9Z)/22:6(4Z,7Z,10Z,13Z,16Z,19Z)) => 1-16:1(9Z)-2-lysophosphatidylcholine + Triacylglycerol (20:5(5Z,8Z,11Z,14Z,17Z)/20:5(5Z,8Z,11Z,14Z,17Z)/22:6(4Z,7Z,10Z,13Z,16Z,19Z)) | cytoplasm | 2.3.1.158 | 303064 | -
Phospholipid: diacylglycerol acyltransferase (20:5(5Z,8Z,11Z,14Z,17Z)/20:5(5Z,8Z,11Z,14Z,17Z)/22:6(4Z,7Z,10Z,13Z,16Z,19Z)) | 1,2-Diacyl-sn-glycerol(20:5(5Z,8Z,11Z,14Z,17Z)/20:5(5Z,8Z,11Z,14Z,17Z)) + Phosphatidylcholine(18:0/22:6(4Z,7Z,10Z,13Z,16Z,19Z)) => 1-18:0-2-lysophosphatidylcholine + Triacylglycerol (20:5(5Z,8Z,11Z,14Z,17Z)/20:5(5Z,8Z,11Z,14Z,17Z)/22:6(4Z,7Z,10Z,13Z,16Z,19Z)) | cytoplasm | 2.3.1.158 | 303064 | -
Phospholipid: diacylglycerol acyltransferase (20:5(5Z,8Z,11Z,14Z,17Z)/20:5(5Z,8Z,11Z,14Z,17Z)/22:6(4Z,7Z,10Z,13Z,16Z,19Z)) | 1,2-Diacyl-sn-glycerol(20:5(5Z,8Z,11Z,14Z,17Z)/20:5(5Z,8Z,11Z,14Z,17Z)) + Phosphatidylcholine(18:1(9Z)/22:6(4Z,7Z,10Z,13Z,16Z,19Z)) => 1-18:1(9Z)-2-lysophosphatidylcholine + Triacylglycerol (20:5(5Z,8Z,11Z,14Z,17Z)/20:5(5Z,8Z,11Z,14Z,17Z)/22:6(4Z,7Z,10Z,13Z,16Z,19Z)) | cytoplasm | 2.3.1.158 | 303064 | -
Phospholipid: diacylglycerol acyltransferase (20:5(5Z,8Z,11Z,14Z,17Z)/20:5(5Z,8Z,11Z,14Z,17Z)/22:6(4Z,7Z,10Z,13Z,16Z,19Z)) | 1,2-Diacyl-sn-glycerol(20:5(5Z,8Z,11Z,14Z,17Z)/20:5(5Z,8Z,11Z,14Z,17Z)) + Phosphatidylcholine(20:5(5Z,8Z,11Z,14Z,17Z)/22:6(4Z,7Z,10Z,13Z,16Z,19Z)) => 1-20:5(5Z,8Z,11Z,14Z,17Z)-2-lysophosphatidylcholine + Triacylglycerol (20:5(5Z,8Z,11Z,14Z,17Z)/20:5(5Z,8Z,11Z,14Z,17Z)/22:6(4Z,7Z,10Z,13Z,16Z,19Z)) | cytoplasm | 2.3.1.158 | 303064 | -
Phospholipid: diacylglycerol acyltransferase (20:5(5Z,8Z,11Z,14Z,17Z)/20:5(5Z,8Z,11Z,14Z,17Z)/22:6(4Z,7Z,10Z,13Z,16Z,19Z)) | 1,2-Diacyl-sn-glycerol(20:5(5Z,8Z,11Z,14Z,17Z)/20:5(5Z,8Z,11Z,14Z,17Z)) + Phosphatidylcholine(22:6(4Z,7Z,10Z,13Z,16Z,19Z)/22:6(4Z,7Z,10Z,13Z,16Z,19Z)) => 1-22:6(4Z,7Z,10Z,13Z,16Z,19Z)-2-lysophosphatidylcholine + Triacylglycerol (20:5(5Z,8Z,11Z,14Z,17Z)/20:5(5Z,8Z,11Z,14Z,17Z)/22:6(4Z,7Z,10Z,13Z,16Z,19Z)) | cytoplasm | 2.3.1.158 | 303064 | -
Phospholipid: diacylglycerol acyltransferase (20:5(5Z,8Z,11Z,14Z,17Z)/20:5(5Z,8Z,11Z,14Z,17Z)/22:6(4Z,7Z,10Z,13Z,16Z,19Z)) | 1,2-Diacyl-sn-glycerol(20:5(5Z,8Z,11Z,14Z,17Z)/20:5(5Z,8Z,11Z,14Z,17Z)) + Phosphatidylcholine(18:2(9Z,12Z)/22:6(4Z,7Z,10Z,13Z,16Z,19Z)) => 1-18:2(9Z,12Z)-2-lysophosphatidylcholine + Triacylglycerol (20:5(5Z,8Z,11Z,14Z,17Z)/20:5(5Z,8Z,11Z,14Z,17Z)/22:6(4Z,7Z,10Z,13Z,16Z,19Z)) | cytoplasm | 2.3.1.158 | 303064 | -
Phospholipid: diacylglycerol acyltransferase (20:5(5Z,8Z,11Z,14Z,17Z)/20:5(5Z,8Z,11Z,14Z,17Z)/22:6(4Z,7Z,10Z,13Z,16Z,19Z)) | 1,2-Diacyl-sn-glycerol(20:5(5Z,8Z,11Z,14Z,17Z)/20:5(5Z,8Z,11Z,14Z,17Z)) + Phosphatidylethanolamine(14:0/22:6(4Z,7Z,10Z,13Z,16Z,19Z)) => 1-14:0-2-lysophosphatidylethanolamine + Triacylglycerol (20:5(5Z,8Z,11Z,14Z,17Z)/20:5(5Z,8Z,11Z,14Z,17Z)/22:6(4Z,7Z,10Z,13Z,16Z,19Z)) | cytoplasm | 2.3.1.158 | 303064 | -
Phospholipid: diacylglycerol acyltransferase (20:5(5Z,8Z,11Z,14Z,17Z)/20:5(5Z,8Z,11Z,14Z,17Z)/22:6(4Z,7Z,10Z,13Z,16Z,19Z)) | 1,2-Diacyl-sn-glycerol(20:5(5Z,8Z,11Z,14Z,17Z)/20:5(5Z,8Z,11Z,14Z,17Z)) + Phosphatidylethanolamine(16:0/22:6(4Z,7Z,10Z,13Z,16Z,19Z)) => 1-16:0-2-lysophosphatidylethanolamine + Triacylglycerol (20:5(5Z,8Z,11Z,14Z,17Z)/20:5(5Z,8Z,11Z,14Z,17Z)/22:6(4Z,7Z,10Z,13Z,16Z,19Z)) | cytoplasm | 2.3.1.158 | 303064 | -
Phospholipid: diacylglycerol acyltransferase (20:5(5Z,8Z,11Z,14Z,17Z)/20:5(5Z,8Z,11Z,14Z,17Z)/22:6(4Z,7Z,10Z,13Z,16Z,19Z)) | 1,2-Diacyl-sn-glycerol(20:5(5Z,8Z,11Z,14Z,17Z)/20:5(5Z,8Z,11Z,14Z,17Z)) + Phosphatidylethanolamine(16:1(9Z)/22:6(4Z,7Z,10Z,13Z,16Z,19Z)) => 1-16:1(9Z)-2-lysophosphatidylethanolamine + Triacylglycerol (20:5(5Z,8Z,11Z,14Z,17Z)/20:5(5Z,8Z,11Z,14Z,17Z)/22:6(4Z,7Z,10Z,13Z,16Z,19Z)) | cytoplasm | 2.3.1.158 | 303064 | -
Phospholipid: diacylglycerol acyltransferase (20:5(5Z,8Z,11Z,14Z,17Z)/20:5(5Z,8Z,11Z,14Z,17Z)/22:6(4Z,7Z,10Z,13Z,16Z,19Z)) | 1,2-Diacyl-sn-glycerol(20:5(5Z,8Z,11Z,14Z,17Z)/20:5(5Z,8Z,11Z,14Z,17Z)) + Phosphatidylethanolamine(18:0/22:6(4Z,7Z,10Z,13Z,16Z,19Z)) => 1-18:0-2-lysophosphatidylethanolamine + Triacylglycerol (20:5(5Z,8Z,11Z,14Z,17Z)/20:5(5Z,8Z,11Z,14Z,17Z)/22:6(4Z,7Z,10Z,13Z,16Z,19Z)) | cytoplasm | 2.3.1.158 | 303064 | -
Phospholipid: diacylglycerol acyltransferase (20:5(5Z,8Z,11Z,14Z,17Z)/20:5(5Z,8Z,11Z,14Z,17Z)/22:6(4Z,7Z,10Z,13Z,16Z,19Z)) | 1,2-Diacyl-sn-glycerol(20:5(5Z,8Z,11Z,14Z,17Z)/20:5(5Z,8Z,11Z,14Z,17Z)) + Phosphatidylethanolamine(18:1(9Z)/22:6(4Z,7Z,10Z,13Z,16Z,19Z)) => 1-18:1(9Z)-2-lysophosphatidylethanolamine + Triacylglycerol (20:5(5Z,8Z,11Z,14Z,17Z)/20:5(5Z,8Z,11Z,14Z,17Z)/22:6(4Z,7Z,10Z,13Z,16Z,19Z)) | cytoplasm | 2.3.1.158 | 303064 | -
Phospholipid: diacylglycerol acyltransferase (20:5(5Z,8Z,11Z,14Z,17Z)/20:5(5Z,8Z,11Z,14Z,17Z)/22:6(4Z,7Z,10Z,13Z,16Z,19Z)) | 1,2-Diacyl-sn-glycerol(20:5(5Z,8Z,11Z,14Z,17Z)/20:5(5Z,8Z,11Z,14Z,17Z)) + Phosphatidylethanolamine(20:5(5Z,8Z,11Z,14Z,17Z)/22:6(4Z,7Z,10Z,13Z,16Z,19Z)) => 1-20:5(5Z,8Z,11Z,14Z,17Z)-2-lysophosphatidylethanolamine + Triacylglycerol (20:5(5Z,8Z,11Z,14Z,17Z)/20:5(5Z,8Z,11Z,14Z,17Z)/22:6(4Z,7Z,10Z,13Z,16Z,19Z)) | cytoplasm | 2.3.1.158 | 303064 | -
Phospholipid: diacylglycerol acyltransferase (20:5(5Z,8Z,11Z,14Z,17Z)/20:5(5Z,8Z,11Z,14Z,17Z)/22:6(4Z,7Z,10Z,13Z,16Z,19Z)) | 1,2-Diacyl-sn-glycerol(20:5(5Z,8Z,11Z,14Z,17Z)/20:5(5Z,8Z,11Z,14Z,17Z)) + Phosphatidylethanolamine(22:6(4Z,7Z,10Z,13Z,16Z,19Z)/22:6(4Z,7Z,10Z,13Z,16Z,19Z)) => 1-22:6(4Z,7Z,10Z,13Z,16Z,19Z)-2-lysophosphatidylethanolamine + Triacylglycerol (20:5(5Z,8Z,11Z,14Z,17Z)/20:5(5Z,8Z,11Z,14Z,17Z)/22:6(4Z,7Z,10Z,13Z,16Z,19Z)) | cytoplasm | 2.3.1.158 | 303064 | -
Phospholipid: diacylglycerol acyltransferase (20:5(5Z,8Z,11Z,14Z,17Z)/20:5(5Z,8Z,11Z,14Z,17Z)/22:6(4Z,7Z,10Z,13Z,16Z,19Z)) | 1,2-Diacyl-sn-glycerol(20:5(5Z,8Z,11Z,14Z,17Z)/20:5(5Z,8Z,11Z,14Z,17Z)) + Phosphatidylethanolamine(18:2(9Z,12Z)/22:6(4Z,7Z,10Z,13Z,16Z,19Z)) => 1-18:2(9Z,12Z)-2-lysophosphatidylethanolamine + Triacylglycerol (20:5(5Z,8Z,11Z,14Z,17Z)/20:5(5Z,8Z,11Z,14Z,17Z)/22:6(4Z,7Z,10Z,13Z,16Z,19Z)) | cytoplasm | 2.3.1.158 | 303064 | -
Phospholipid: diacylglycerol acyltransferase (14:0/20:5(5Z,8Z,11Z,14Z,17Z)/20:5(5Z,8Z,11Z,14Z,17Z)) | 1,2-Diacyl-sn-glycerol(14:0/20:5(5Z,8Z,11Z,14Z,17Z)) + Phosphatidylcholine(14:0/20:5(5Z,8Z,11Z,14Z,17Z)) => 1-14:0-2-lysophosphatidylcholine + Triacylglycerol (14:0/20:5(5Z,8Z,11Z,14Z,17Z)/20:5(5Z,8Z,11Z,14Z,17Z)) | cytoplasm | 2.3.1.158 | 303064 | -
Phospholipid: diacylglycerol acyltransferase (14:0/20:5(5Z,8Z,11Z,14Z,17Z)/20:5(5Z,8Z,11Z,14Z,17Z)) | 1,2-Diacyl-sn-glycerol(14:0/20:5(5Z,8Z,11Z,14Z,17Z)) + Phosphatidylcholine(16:0/20:5(5Z,8Z,11Z,14Z,17Z)) => 1-16:0-2-lysophosphatidylcholine + Triacylglycerol (14:0/20:5(5Z,8Z,11Z,14Z,17Z)/20:5(5Z,8Z,11Z,14Z,17Z)) | cytoplasm | 2.3.1.158 | 303064 | -
Phospholipid: diacylglycerol acyltransferase (14:0/20:5(5Z,8Z,11Z,14Z,17Z)/20:5(5Z,8Z,11Z,14Z,17Z)) | 1,2-Diacyl-sn-glycerol(14:0/20:5(5Z,8Z,11Z,14Z,17Z)) + Phosphatidylcholine(16:1(9Z)/20:5(5Z,8Z,11Z,14Z,17Z)) => 1-16:1(9Z)-2-lysophosphatidylcholine + Triacylglycerol (14:0/20:5(5Z,8Z,11Z,14Z,17Z)/20:5(5Z,8Z,11Z,14Z,17Z)) | cytoplasm | 2.3.1.158 | 303064 | -
Phospholipid: diacylglycerol acyltransferase (14:0/20:5(5Z,8Z,11Z,14Z,17Z)/20:5(5Z,8Z,11Z,14Z,17Z)) | 1,2-Diacyl-sn-glycerol(14:0/20:5(5Z,8Z,11Z,14Z,17Z)) + Phosphatidylcholine(18:0/20:5(5Z,8Z,11Z,14Z,17Z)) => 1-18:0-2-lysophosphatidylcholine + Triacylglycerol (14:0/20:5(5Z,8Z,11Z,14Z,17Z)/20:5(5Z,8Z,11Z,14Z,17Z)) | cytoplasm | 2.3.1.158 | 303064 | -
Phospholipid: diacylglycerol acyltransferase (14:0/20:5(5Z,8Z,11Z,14Z,17Z)/20:5(5Z,8Z,11Z,14Z,17Z)) | 1,2-Diacyl-sn-glycerol(14:0/20:5(5Z,8Z,11Z,14Z,17Z)) + Phosphatidylcholine(18:1(9Z)/20:5(5Z,8Z,11Z,14Z,17Z)) => 1-18:1(9Z)-2-lysophosphatidylcholine + Triacylglycerol (14:0/20:5(5Z,8Z,11Z,14Z,17Z)/20:5(5Z,8Z,11Z,14Z,17Z)) | cytoplasm | 2.3.1.158 | 303064 | -
Phospholipid: diacylglycerol acyltransferase (14:0/20:5(5Z,8Z,11Z,14Z,17Z)/20:5(5Z,8Z,11Z,14Z,17Z)) | 1,2-Diacyl-sn-glycerol(14:0/20:5(5Z,8Z,11Z,14Z,17Z)) + Phosphatidylcholine(20:5(5Z,8Z,11Z,14Z,17Z)/20:5(5Z,8Z,11Z,14Z,17Z)) => 1-20:5(5Z,8Z,11Z,14Z,17Z)-2-lysophosphatidylcholine + Triacylglycerol (14:0/20:5(5Z,8Z,11Z,14Z,17Z)/20:5(5Z,8Z,11Z,14Z,17Z)) | cytoplasm | 2.3.1.158 | 303064 | -
Phospholipid: diacylglycerol acyltransferase (14:0/20:5(5Z,8Z,11Z,14Z,17Z)/20:5(5Z,8Z,11Z,14Z,17Z)) | 1,2-Diacyl-sn-glycerol(14:0/20:5(5Z,8Z,11Z,14Z,17Z)) + Phosphatidylcholine(22:6(4Z,7Z,10Z,13Z,16Z,19Z)/20:5(5Z,8Z,11Z,14Z,17Z)) => 1-22:6(4Z,7Z,10Z,13Z,16Z,19Z)-2-lysophosphatidylcholine + Triacylglycerol (14:0/20:5(5Z,8Z,11Z,14Z,17Z)/20:5(5Z,8Z,11Z,14Z,17Z)) | cytoplasm | 2.3.1.158 | 303064 | -
Phospholipid: diacylglycerol acyltransferase (14:0/20:5(5Z,8Z,11Z,14Z,17Z)/20:5(5Z,8Z,11Z,14Z,17Z)) | 1,2-Diacyl-sn-glycerol(14:0/20:5(5Z,8Z,11Z,14Z,17Z)) + Phosphatidylcholine(18:2(9Z,12Z)/20:5(5Z,8Z,11Z,14Z,17Z)) => 1-18:2(9Z,12Z)-2-lysophosphatidylcholine + Triacylglycerol (14:0/20:5(5Z,8Z,11Z,14Z,17Z)/20:5(5Z,8Z,11Z,14Z,17Z)) | cytoplasm | 2.3.1.158 | 303064 | -
Phospholipid: diacylglycerol acyltransferase (14:0/20:5(5Z,8Z,11Z,14Z,17Z)/20:5(5Z,8Z,11Z,14Z,17Z)) | 1,2-Diacyl-sn-glycerol(14:0/20:5(5Z,8Z,11Z,14Z,17Z)) + Phosphatidylethanolamine(14:0/20:5(5Z,8Z,11Z,14Z,17Z)) => 1-14:0-2-lysophosphatidylethanolamine + Triacylglycerol (14:0/20:5(5Z,8Z,11Z,14Z,17Z)/20:5(5Z,8Z,11Z,14Z,17Z)) | cytoplasm | 2.3.1.158 | 303064 | -
Phospholipid: diacylglycerol acyltransferase (14:0/20:5(5Z,8Z,11Z,14Z,17Z)/20:5(5Z,8Z,11Z,14Z,17Z)) | 1,2-Diacyl-sn-glycerol(14:0/20:5(5Z,8Z,11Z,14Z,17Z)) + Phosphatidylethanolamine(16:0/20:5(5Z,8Z,11Z,14Z,17Z)) => 1-16:0-2-lysophosphatidylethanolamine + Triacylglycerol (14:0/20:5(5Z,8Z,11Z,14Z,17Z)/20:5(5Z,8Z,11Z,14Z,17Z)) | cytoplasm | 2.3.1.158 | 303064 | -
Phospholipid: diacylglycerol acyltransferase (14:0/20:5(5Z,8Z,11Z,14Z,17Z)/20:5(5Z,8Z,11Z,14Z,17Z)) | 1,2-Diacyl-sn-glycerol(14:0/20:5(5Z,8Z,11Z,14Z,17Z)) + Phosphatidylethanolamine(16:1(9Z)/20:5(5Z,8Z,11Z,14Z,17Z)) => 1-16:1(9Z)-2-lysophosphatidylethanolamine + Triacylglycerol (14:0/20:5(5Z,8Z,11Z,14Z,17Z)/20:5(5Z,8Z,11Z,14Z,17Z)) | cytoplasm | 2.3.1.158 | 303064 | -
Phospholipid: diacylglycerol acyltransferase (14:0/20:5(5Z,8Z,11Z,14Z,17Z)/20:5(5Z,8Z,11Z,14Z,17Z)) | 1,2-Diacyl-sn-glycerol(14:0/20:5(5Z,8Z,11Z,14Z,17Z)) + Phosphatidylethanolamine(18:0/20:5(5Z,8Z,11Z,14Z,17Z)) => 1-18:0-2-lysophosphatidylethanolamine + Triacylglycerol (14:0/20:5(5Z,8Z,11Z,14Z,17Z)/20:5(5Z,8Z,11Z,14Z,17Z)) | cytoplasm | 2.3.1.158 | 303064 | -
Phospholipid: diacylglycerol acyltransferase (14:0/20:5(5Z,8Z,11Z,14Z,17Z)/20:5(5Z,8Z,11Z,14Z,17Z)) | 1,2-Diacyl-sn-glycerol(14:0/20:5(5Z,8Z,11Z,14Z,17Z)) + Phosphatidylethanolamine(18:1(9Z)/20:5(5Z,8Z,11Z,14Z,17Z)) => 1-18:1(9Z)-2-lysophosphatidylethanolamine + Triacylglycerol (14:0/20:5(5Z,8Z,11Z,14Z,17Z)/20:5(5Z,8Z,11Z,14Z,17Z)) | cytoplasm | 2.3.1.158 | 303064 | -
Phospholipid: diacylglycerol acyltransferase (14:0/20:5(5Z,8Z,11Z,14Z,17Z)/20:5(5Z,8Z,11Z,14Z,17Z)) | 1,2-Diacyl-sn-glycerol(14:0/20:5(5Z,8Z,11Z,14Z,17Z)) + Phosphatidylethanolamine(20:5(5Z,8Z,11Z,14Z,17Z)/20:5(5Z,8Z,11Z,14Z,17Z)) => 1-20:5(5Z,8Z,11Z,14Z,17Z)-2-lysophosphatidylethanolamine + Triacylglycerol (14:0/20:5(5Z,8Z,11Z,14Z,17Z)/20:5(5Z,8Z,11Z,14Z,17Z)) | cytoplasm | 2.3.1.158 | 303064 | -
Phospholipid: diacylglycerol acyltransferase (14:0/20:5(5Z,8Z,11Z,14Z,17Z)/20:5(5Z,8Z,11Z,14Z,17Z)) | 1,2-Diacyl-sn-glycerol(14:0/20:5(5Z,8Z,11Z,14Z,17Z)) + Phosphatidylethanolamine(22:6(4Z,7Z,10Z,13Z,16Z,19Z)/20:5(5Z,8Z,11Z,14Z,17Z)) => 1-22:6(4Z,7Z,10Z,13Z,16Z,19Z)-2-lysophosphatidylethanolamine + Triacylglycerol (14:0/20:5(5Z,8Z,11Z,14Z,17Z)/20:5(5Z,8Z,11Z,14Z,17Z)) | cytoplasm | 2.3.1.158 | 303064 | -
Phospholipid: diacylglycerol acyltransferase (14:0/20:5(5Z,8Z,11Z,14Z,17Z)/20:5(5Z,8Z,11Z,14Z,17Z)) | 1,2-Diacyl-sn-glycerol(14:0/20:5(5Z,8Z,11Z,14Z,17Z)) + Phosphatidylethanolamine(18:2(9Z,12Z)/20:5(5Z,8Z,11Z,14Z,17Z)) => 1-18:2(9Z,12Z)-2-lysophosphatidylethanolamine + Triacylglycerol (14:0/20:5(5Z,8Z,11Z,14Z,17Z)/20:5(5Z,8Z,11Z,14Z,17Z)) | cytoplasm | 2.3.1.158 | 303064 | -
Phospholipid: diacylglycerol acyltransferase (18:1(9Z)/20:5(5Z,8Z,11Z,14Z,17Z)/20:5(5Z,8Z,11Z,14Z,17Z)) | 1,2-Diacyl-sn-glycerol(18:1(9Z)/20:5(5Z,8Z,11Z,14Z,17Z)) + Phosphatidylcholine(14:0/20:5(5Z,8Z,11Z,14Z,17Z)) => 1-14:0-2-lysophosphatidylcholine + Triacylglycerol (18:1(9Z)/20:5(5Z,8Z,11Z,14Z,17Z)/20:5(5Z,8Z,11Z,14Z,17Z)) | cytoplasm | 2.3.1.158 | 303064 | -
Phospholipid: diacylglycerol acyltransferase (18:1(9Z)/20:5(5Z,8Z,11Z,14Z,17Z)/20:5(5Z,8Z,11Z,14Z,17Z)) | 1,2-Diacyl-sn-glycerol(18:1(9Z)/20:5(5Z,8Z,11Z,14Z,17Z)) + Phosphatidylcholine(16:0/20:5(5Z,8Z,11Z,14Z,17Z)) => 1-16:0-2-lysophosphatidylcholine + Triacylglycerol (18:1(9Z)/20:5(5Z,8Z,11Z,14Z,17Z)/20:5(5Z,8Z,11Z,14Z,17Z)) | cytoplasm | 2.3.1.158 | 303064 | -
Phospholipid: diacylglycerol acyltransferase (18:1(9Z)/20:5(5Z,8Z,11Z,14Z,17Z)/20:5(5Z,8Z,11Z,14Z,17Z)) | 1,2-Diacyl-sn-glycerol(18:1(9Z)/20:5(5Z,8Z,11Z,14Z,17Z)) + Phosphatidylcholine(16:1(9Z)/20:5(5Z,8Z,11Z,14Z,17Z)) => 1-16:1(9Z)-2-lysophosphatidylcholine + Triacylglycerol (18:1(9Z)/20:5(5Z,8Z,11Z,14Z,17Z)/20:5(5Z,8Z,11Z,14Z,17Z)) | cytoplasm | 2.3.1.158 | 303064 | -
Phospholipid: diacylglycerol acyltransferase (18:1(9Z)/20:5(5Z,8Z,11Z,14Z,17Z)/20:5(5Z,8Z,11Z,14Z,17Z)) | 1,2-Diacyl-sn-glycerol(18:1(9Z)/20:5(5Z,8Z,11Z,14Z,17Z)) + Phosphatidylcholine(18:0/20:5(5Z,8Z,11Z,14Z,17Z)) => 1-18:0-2-lysophosphatidylcholine + Triacylglycerol (18:1(9Z)/20:5(5Z,8Z,11Z,14Z,17Z)/20:5(5Z,8Z,11Z,14Z,17Z)) | cytoplasm | 2.3.1.158 | 303064 | -
Phospholipid: diacylglycerol acyltransferase (18:1(9Z)/20:5(5Z,8Z,11Z,14Z,17Z)/20:5(5Z,8Z,11Z,14Z,17Z)) | 1,2-Diacyl-sn-glycerol(18:1(9Z)/20:5(5Z,8Z,11Z,14Z,17Z)) + Phosphatidylcholine(18:1(9Z)/20:5(5Z,8Z,11Z,14Z,17Z)) => 1-18:1(9Z)-2-lysophosphatidylcholine + Triacylglycerol (18:1(9Z)/20:5(5Z,8Z,11Z,14Z,17Z)/20:5(5Z,8Z,11Z,14Z,17Z)) | cytoplasm | 2.3.1.158 | 303064 | -
Phospholipid: diacylglycerol acyltransferase (18:1(9Z)/20:5(5Z,8Z,11Z,14Z,17Z)/20:5(5Z,8Z,11Z,14Z,17Z)) | 1,2-Diacyl-sn-glycerol(18:1(9Z)/20:5(5Z,8Z,11Z,14Z,17Z)) + Phosphatidylcholine(20:5(5Z,8Z,11Z,14Z,17Z)/20:5(5Z,8Z,11Z,14Z,17Z)) => 1-20:5(5Z,8Z,11Z,14Z,17Z)-2-lysophosphatidylcholine + Triacylglycerol (18:1(9Z)/20:5(5Z,8Z,11Z,14Z,17Z)/20:5(5Z,8Z,11Z,14Z,17Z)) | cytoplasm | 2.3.1.158 | 303064 | -
Phospholipid: diacylglycerol acyltransferase (18:1(9Z)/20:5(5Z,8Z,11Z,14Z,17Z)/20:5(5Z,8Z,11Z,14Z,17Z)) | 1,2-Diacyl-sn-glycerol(18:1(9Z)/20:5(5Z,8Z,11Z,14Z,17Z)) + Phosphatidylcholine(22:6(4Z,7Z,10Z,13Z,16Z,19Z)/20:5(5Z,8Z,11Z,14Z,17Z)) => 1-22:6(4Z,7Z,10Z,13Z,16Z,19Z)-2-lysophosphatidylcholine + Triacylglycerol (18:1(9Z)/20:5(5Z,8Z,11Z,14Z,17Z)/20:5(5Z,8Z,11Z,14Z,17Z)) | cytoplasm | 2.3.1.158 | 303064 | -
Phospholipid: diacylglycerol acyltransferase (18:1(9Z)/20:5(5Z,8Z,11Z,14Z,17Z)/20:5(5Z,8Z,11Z,14Z,17Z)) | 1,2-Diacyl-sn-glycerol(18:1(9Z)/20:5(5Z,8Z,11Z,14Z,17Z)) + Phosphatidylcholine(18:2(9Z,12Z)/20:5(5Z,8Z,11Z,14Z,17Z)) => 1-18:2(9Z,12Z)-2-lysophosphatidylcholine + Triacylglycerol (18:1(9Z)/20:5(5Z,8Z,11Z,14Z,17Z)/20:5(5Z,8Z,11Z,14Z,17Z)) | cytoplasm | 2.3.1.158 | 303064 | -
Phospholipid: diacylglycerol acyltransferase (18:1(9Z)/20:5(5Z,8Z,11Z,14Z,17Z)/20:5(5Z,8Z,11Z,14Z,17Z)) | 1,2-Diacyl-sn-glycerol(18:1(9Z)/20:5(5Z,8Z,11Z,14Z,17Z)) + Phosphatidylethanolamine(14:0/20:5(5Z,8Z,11Z,14Z,17Z)) => 1-14:0-2-lysophosphatidylethanolamine + Triacylglycerol (18:1(9Z)/20:5(5Z,8Z,11Z,14Z,17Z)/20:5(5Z,8Z,11Z,14Z,17Z)) | cytoplasm | 2.3.1.158 | 303064 | -
Phospholipid: diacylglycerol acyltransferase (18:1(9Z)/20:5(5Z,8Z,11Z,14Z,17Z)/20:5(5Z,8Z,11Z,14Z,17Z)) | 1,2-Diacyl-sn-glycerol(18:1(9Z)/20:5(5Z,8Z,11Z,14Z,17Z)) + Phosphatidylethanolamine(16:0/20:5(5Z,8Z,11Z,14Z,17Z)) => 1-16:0-2-lysophosphatidylethanolamine + Triacylglycerol (18:1(9Z)/20:5(5Z,8Z,11Z,14Z,17Z)/20:5(5Z,8Z,11Z,14Z,17Z)) | cytoplasm | 2.3.1.158 | 303064 | -

Subsystem: Triacylglycerol biosynthesis